One subsystem of Methylobacterium_sp__Leaf85_SEED_model (roschlec/phdproject), a genome-scale metabolic model of Methylobacterium sp. Leaf85: 13 reactions and 10 genes.
The model file names no subsystems; reactions are grouped by the subsystem or pathway that their identifiers have in BiGG, VMH, KEGG or MetaCyc, so a group may be only a fragment of its pathway.

1. rxn04723, EC 1.2.1.-
   H2O + NAD + 3-Methylsalicylaldehyde <=> NADH + 2 H+ + 3-Methylsalicylate  (cytosol_0)
   Genes: fig|1736241.4.peg.3682 or fig|1736241.4.peg.3684 or fig|1736241.4.peg.3681

2. salicylate NADH oxygen oxidoreductase 1 hydroxylating decarboxylating, EC 1.14.13.1
   NADH + O2 + 2 H+ + 3-Methylsalicylate => H2O + NAD + CO2 + 3-Methylcatechol  (cytosol_0)
   Genes: fig|1736241.4.peg.4806

3. rxn04712, EC 4.1.99.-
   Fumarate + 2-Methylnaphthalene => Naphthyl-2-methyl-succinic acid  (cytosol_0)
   Genes: fig|1736241.4.peg.13

4. rxn04713, EC 2.8.3.-
   Succinyl-CoA + Naphthyl-2-methyl-succinic acid <=> Succinate + Naphthyl-2-methyl-succinyl-CoA  (cytosol_0)
   Genes: unknown gene and fig|1736241.4.peg.114

5. 3E 4 2 hydroxyphenyl 2 oxobut 3 enoate hydro lyase, EC 4.1.2.45, 4.2.1.-
   Pyruvate + Salicylaldehyde <=> H2O + trans-O-Hydroxybenzylidenepyruvate  (cytosol_0)
   Genes: fig|1736241.4.peg.3256

6. 2 naphthylmethanol NAD oxidoreductase, EC 1.1.1.1
   NAD + (2-Naphthyl)methanol <=> NADH + H+ + 2-Naphthaldehyde  (cytosol_0)
   Genes: fig|1736241.4.peg.2766 or fig|1736241.4.peg.1401 or fig|1736241.4.peg.1600

7. rxn04737, EC 1.2.1.-
   H2O + NAD + 2-Naphthaldehyde <=> NADH + 2 H+ + 2-Naphthoic acid  (cytosol_0)
   Genes: fig|1736241.4.peg.3684 or fig|1736241.4.peg.3681 or fig|1736241.4.peg.3682

8. salicylaldehyde:NAD+ oxidoreductase, EC 1.2.1.-, 1.2.1.65
   H2O + NAD + Salicylaldehyde <=> NADH + 2 H+ + SALC  (cytosol_0)
   Genes: fig|1736241.4.peg.3682 or fig|1736241.4.peg.3681 or fig|1736241.4.peg.3684

9. salicylate NADH oxygen oxidoreductase 1 hydroxylating decarboxylating, EC 1.14.13.1
   NADH + O2 + 2 H+ + m-Cresotic acid => H2O + NAD + CO2 + 4-Methylcatechol  (cytosol_0)
   Genes: fig|1736241.4.peg.4806

10. 1 hydroxymethylnaphthalene NAD oxidoreductase, EC 1.1.1.1
   NAD + 1-Naphthalenemethanol <=> NADH + H+ + 1-Naphthaldehyde  (cytosol_0)
   Genes: fig|1736241.4.peg.2766 or fig|1736241.4.peg.1600 or fig|1736241.4.peg.1401

11. rxn04727, EC 1.2.1.-
   H2O + NAD + 1-Naphthaldehyde <=> NADH + 2 H+ + 1-Naphthoic acid  (cytosol_0)
   Genes: fig|1736241.4.peg.3684 or fig|1736241.4.peg.3681 or fig|1736241.4.peg.3682

12. rxn04744, EC 1.2.1.-
   H2O + NAD + 4-Hydroxymethylsalicylaldehyde <=> NADH + 2 H+ + 4-Hydroxymethylsalicylate  (cytosol_0)
   Genes: fig|1736241.4.peg.3682 or fig|1736241.4.peg.3684 or fig|1736241.4.peg.3681

13. salicylate NADH oxygen oxidoreductase 1 hydroxylating decarboxylating, EC 1.14.13.1
   NADH + O2 + 2 H+ + 4-Hydroxymethylsalicylate => H2O + NAD + CO2 + 4-Hydroxymethylcatechol  (cytosol_0)
   Genes: fig|1736241.4.peg.4806

Genes: fig|1736241.4.peg.114, fig|1736241.4.peg.3682, fig|1736241.4.peg.3684, fig|1736241.4.peg.3681, fig|1736241.4.peg.13, fig|1736241.4.peg.3256, fig|1736241.4.peg.2766, fig|1736241.4.peg.1401, fig|1736241.4.peg.1600, fig|1736241.4.peg.4806

Subsystem: Naphthalene degradation